output_pathwaytools_HS (PaulineGHG/aucomana): tRNA processing
Organism: an organism or community that the file does not name
10 reactions and 5 genes.

reaction | equation | compartment | EC | gene rule | PMID
3.1.26.5-RXN: ribonuclease P protein component | a tRNA precursor with a 5' extension and a short 3' extension + H2O → a tRNA precursor with a short 3' extension + a tRNA fragment | cytosol | - | EcHS_A3917 | -
RXN0-6482: ribonuclease PH | a tRNA precursor with a short 3' extension + phosphate → an uncharged tRNA + a ribonucleoside diphosphate | cytosol | - | EcHS_A3852 | -
RXN0-6484: ribonuclease D | a tRNA precursor with a short 3' extension → an uncharged tRNA + a nucleoside 5'-monophosphate | cytosol | - | EcHS_A1892 | -
RXN0-4222: exoribonuclease II | a tRNA precursor with a 5' extension and a long 3' trailer + H2O → a tRNA precursor with a 5' extension + a ribonucleoside 5'-monophosphate | cytosol | - | EcHS_A1399 | -
RXN0-6480: ribonuclease P protein component | a tRNA precursor with a 5' extension + H2O → an uncharged tRNA + a tRNA fragment | cytosol | - | EcHS_A3917 | -
RXN0-6478: ribonuclease E | a polycistronic tRNA precursor + H2O → a tRNA precursor with a 5' extension and a long 3' trailer + a polycistronic tRNA precursor | cytosol | - | EcHS_A1207 | -
RXN0-6485: ribonuclease E | a polycistronic tRNA precursor + H2O → a tRNA precursor with a 5' extension and a short 3' extension + a polycistronic tRNA precursor | cytosol | - | EcHS_A1207 | -
RXN0-6481: ribonuclease PH | a tRNA precursor with a 5' extension and a short 3' extension + phosphate → a tRNA precursor with a 5' extension + a ribonucleoside diphosphate | cytosol | - | EcHS_A3852 | -
RXN0-6483: ribonuclease D | a tRNA precursor with a 5' extension and a short 3' extension → a tRNA precursor with a 5' extension + a ribonucleoside 5'-monophosphate | cytosol | - | EcHS_A1892 | -
RXN0-6479: exoribonuclease II | a tRNA precursor with a 5' extension and a long 3' trailer + H2O → a tRNA precursor with a 5' extension and a short 3' extension + a nucleoside 5'-monophosphate | cytosol | - | EcHS_A1399 | -

Genes: EcHS_A3917, EcHS_A1399, EcHS_A1207, EcHS_A3852, EcHS_A1892